# De Novo Triacylglycerol Biosynthesis TG(20:0/i-19:0/13:0) (SMP0034275, PW035177)

Organism: Homo sapiens
Category: Metabolite Pathway / Metabolic

## Summary
A triglyceride (TG, triacylglycerol, TAG, or triacylglyceride) is an ester derived from glycerol and three fatty acids. Triglycerides are the main constituents of body fat in humans and other animals, as well as vegetable fat. They are also present in the blood to enable the bidirectional transference of adipose fat and blood glucose from the liver, and are a major component of human skin oils. (Wikipedia) De novo biosynthesis of triglycerides is also known as the phosphatidic acid pathway, and it is mainly associated with the liver and adipose tissue. All membrane-localized enzymes are coloured dark green in the image. First, dihydroxyacetone phosphate (or glycerone phosphate) from glycolysis is used by the cytosolic enzyme glycerol-3-phosphate dehydrogenase [NAD(+)] to synthesize sn-glycerol 3-phosphate. Second, the mitochondrial outer membrane enzyme glycerol-3-phosphate acyltransferase esterifies an acyl-group to the sn-1 position of sn-glycerol 3-phosphate to form 1-acyl-sn-glycerol 3-phosphate (lysophosphatidic acid or LPA). The next three steps are localized to the endoplasmic reticulum membrane. The enzyme 1-acyl-sn-glycerol-3-phosphate acyltransferase converts LPA into phosphatidic acid (1,2-diacyl-sn-glycerol 3-phosphate) by esterifying an acyl-group to the sn-2 position of the glycerol backbone. Next, magnesium-dependent phosphatidate phosphatase catalyzes the conversion of phosphatidic acid into diacylglycerol. Last, the enzyme diacylglycerol O-acyltransferase synthesizes triacylglycerol from diacylglycerol and a fatty acyl-CoA.

## Reactions
1. NADH + Dihydroxyacetone phosphate + Hydrogen Ion => NAD + Glycerol 3-phosphate; enzyme: Glycerol-3-phosphate dehydrogenase [NAD(+)], cytoplasmic (GPD1)
2. Eicosanoyl-CoA + Glycerol 3-phosphate => Coenzyme A + LPA(20:0/0:0); enzyme: Glycerol-3-phosphate acyltransferase 1, mitochondrial (GPAM)
3. LPA(20:0/0:0) + Isononadecanoyl-CoA => Coenzyme A + PA(20:0/i-19:0); enzyme: 1-acyl-sn-glycerol-3-phosphate acyltransferase alpha (AGPAT1)
4. PA(20:0/i-19:0) + Water => Phosphate + DG(20:0/i-19:0/0:0); enzyme: Phosphatidate phosphatase LPIN1 (LPIN1)
5. Tridecanoyl-CoA + DG(20:0/i-19:0/0:0) => Coenzyme A + TG(20:0/i-19:0/13:0); enzyme: Diacylglycerol O-acyltransferase 1 (DGAT1)

## Linked pathways
Glycolysis via Dihydroxyacetone phosphate

## Proteins
Glycerol-3-phosphate acyltransferase 1, mitochondrial (GPAM, Q9HCL2); Glycerol-3-phosphate dehydrogenase [NAD(+)], cytoplasmic (GPD1, P21695); 1-acyl-sn-glycerol-3-phosphate acyltransferase alpha (AGPAT1, Q99943); Diacylglycerol O-acyltransferase 1 (DGAT1, O75907); Phosphatidate phosphatase LPIN1 (LPIN1, Q14693)

## Metabolites
Coenzyme A; DG(20:0/i-19:0/0:0); Dihydroxyacetone phosphate; Eicosanoyl-CoA; Glycerol 3-phosphate; Hydrogen Ion; Isononadecanoyl-CoA; LPA(20:0/0:0); NAD; NADH; PA(20:0/i-19:0); Phosphate; TG(20:0/i-19:0/13:0); Tridecanoyl-CoA; Water

## References
PMID 18238778, PMID 21873652, PMID 16214399, PMID 8944226, PMID 24549054, PMID 7772607, PMID 14702039, PMID 17974005